Pathway: Biosynthesis of amino acids - Bacteroides caecimuris
KEGG pathway bcae01230
Organism: Bacteroides caecimuris (Prokaryotes > Bacteria > Bacteroidota > Bacteroides)
Projected from a reference pathway through KEGG orthologs, so not all of it need apply to this organism.
Only part of this genome's gene assignments is listed here.
Class: Pathway map

This map presents a modular architecture of the biosynthesis pathways of twenty amino acids, which may be viewed as consisting of the core part and its extensions. The core part is the KEGG module for conversion of three-carbon compounds from glyceraldehyde-3P to pyruvate, together with the pathways around serine and glycine. This KEGG module is the most conserved one in the KEGG MODULE database and is found in almost all the completely sequenced genomes. The extensions are the pathways containing the reaction modules RM001, RM033, RM032, and RM002 for biosynthesis of branched-chain amino acids (left) and basic amino acids (bottom), and the pathways for biosynthesis of histidine and aromatic amino acids (top right). It is interesting to note that the so-called essential amino acids that cannot be synthesized in human and other organisms generally appear in these extensions. Furthermore, the bottom extension of basic amino acids appears to be most divergent containing multiple pathways for lysine biosynthesis and multiple gene sets for arginine biosynthesis.

## Valine/isoleucine biosynthesis, pyruvate => valine / 2-oxobutanoate => isoleucine (module M00019, complete in this genome)
(1) Pyruvate => (S)-2-Acetolactate. (S)-2-Acetolactate + CO2 <=> 2 Pyruvate (R00226, EC 2.2.1.6). Catalysed by acetolactate synthase I/II/III large subunit: A4V03_13515; acetolactate synthase I/III small subunit: A4V03_13510.
(2) (S)-2-Acetolactate <=> 3-Hydroxy-3-methyl-2-oxobutanoic acid (R05071, EC 1.1.1.86). Catalysed by ketol-acid reductoisomerase: A4V03_13500.
(3) 3-Hydroxy-3-methyl-2-oxobutanoic acid => (R)-2,3-Dihydroxy-3-methylbutanoate. (R)-2,3-Dihydroxy-3-methylbutanoate + NADP+ <=> 3-Hydroxy-3-methyl-2-oxobutanoic acid + NADPH + H+ (R04440, EC 1.1.1.86). Catalysed by ketol-acid reductoisomerase: A4V03_13500.
- Alternative to steps 2-3: (S)-2-Acetolactate => (R)-2,3-Dihydroxy-3-methylbutanoate. (R)-2,3-Dihydroxy-3-methylbutanoate + NADP+ <=> (S)-2-Acetolactate + NADPH + H+ (R04439, EC 1.1.1.86). Catalysed by ketol-acid reductoisomerase: A4V03_13500.
(4) (R)-2,3-Dihydroxy-3-methylbutanoate => 3-Methyl-2-oxobutanoic acid. (R)-2,3-Dihydroxy-3-methylbutanoate <=> 3-Methyl-2-oxobutanoic acid + H2O (R04441, EC 4.2.1.9). Catalysed by dihydroxy-acid dehydratase: A4V03_13520.
(5) 3-Methyl-2-oxobutanoic acid <=> L-Valine. L-Valine + 2-Oxoglutarate <=> 3-Methyl-2-oxobutanoic acid + L-Glutamate (R01214, EC 2.6.1.42). Catalysed by branched-chain amino acid aminotransferase: A4V03_01450.
(6) New starting compound: 2-Oxobutanoate => (S)-2-Aceto-2-hydroxybutanoate. Pyruvate + 2-Oxobutanoate <=> (S)-2-Aceto-2-hydroxybutanoate + CO2 (R08648, EC 2.2.1.6). Catalysed by acetolactate synthase I/II/III large subunit: A4V03_13515; acetolactate synthase I/III small subunit: A4V03_13510.
(7) (S)-2-Aceto-2-hydroxybutanoate <=> (R)-3-Hydroxy-3-methyl-2-oxopentanoate (R05069, EC 1.1.1.86). Catalysed by ketol-acid reductoisomerase: A4V03_13500.
(8) (R)-3-Hydroxy-3-methyl-2-oxopentanoate => (R)-2,3-Dihydroxy-3-methylpentanoate. (R)-2,3-Dihydroxy-3-methylpentanoate + NADP+ <=> (R)-3-Hydroxy-3-methyl-2-oxopentanoate + NADPH + H+ (R05068, EC 1.1.1.86). Catalysed by ketol-acid reductoisomerase: A4V03_13500.
(9) (R)-2,3-Dihydroxy-3-methylpentanoate => (S)-3-Methyl-2-oxopentanoic acid. (R)-2,3-Dihydroxy-3-methylpentanoate <=> (S)-3-Methyl-2-oxopentanoic acid + H2O (R05070, EC 4.2.1.9). Catalysed by dihydroxy-acid dehydratase: A4V03_13520.
(10) (S)-3-Methyl-2-oxopentanoic acid <=> L-Isoleucine. L-Isoleucine + 2-Oxoglutarate <=> (S)-3-Methyl-2-oxopentanoic acid + L-Glutamate (R02199, EC 2.6.1.42). Catalysed by branched-chain amino acid aminotransferase: A4V03_01450.

## Lysine biosynthesis, DAP aminotransferase pathway, aspartate => lysine (module M00527, complete in this genome)
(1) L-Aspartate => 4-Phospho-L-aspartate. ATP + L-Aspartate <=> ADP + 4-Phospho-L-aspartate (R00480, EC 2.7.2.4). Catalysed by aspartate kinase: A4V03_11080; bifunctional aspartokinase / homoserine dehydrogenase 1: A4V03_14610.
(2) 4-Phospho-L-aspartate => L-Aspartate 4-semialdehyde. L-Aspartate 4-semialdehyde + Orthophosphate + NADP+ <=> 4-Phospho-L-aspartate + NADPH + H+ (R02291, EC 1.2.1.11). Catalysed by aspartate-semialdehyde dehydrogenase: A4V03_00360.
(3) L-Aspartate 4-semialdehyde => (2S,4S)-4-Hydroxy-2,3,4,5-tetrahydrodipicolinate. L-Aspartate 4-semialdehyde + Pyruvate <=> (2S,4S)-4-Hydroxy-2,3,4,5-tetrahydrodipicolinate + H2O (R10147, EC 4.3.3.7). Catalysed by 4-hydroxy-tetrahydrodipicolinate synthase: A4V03_08440.
(4) (2S,4S)-4-Hydroxy-2,3,4,5-tetrahydrodipicolinate => 2,3,4,5-Tetrahydrodipicolinate. 2,3,4,5-Tetrahydrodipicolinate + NAD+ + H2O <=> (2S,4S)-4-Hydroxy-2,3,4,5-tetrahydrodipicolinate + NADH + H+ (R04198, EC 1.17.1.8). Catalysed by 4-hydroxy-tetrahydrodipicolinate reductase: A4V03_18865. Alternatively: 2,3,4,5-Tetrahydrodipicolinate + NADP+ + H2O <=> (2S,4S)-4-Hydroxy-2,3,4,5-tetrahydrodipicolinate + NADPH + H+ (R04199, EC 1.17.1.8). Catalysed by 4-hydroxy-tetrahydrodipicolinate reductase: A4V03_18865.
(5) 2,3,4,5-Tetrahydrodipicolinate => LL-2,6-Diaminoheptanedioate. LL-2,6-Diaminoheptanedioate + 2-Oxoglutarate <=> 2,3,4,5-Tetrahydrodipicolinate + L-Glutamate + H2O (R07613, EC 2.6.1.83). Catalysed by LL-diaminopimelate aminotransferase: A4V03_01635, A4V03_10180.
(6) LL-2,6-Diaminoheptanedioate <=> meso-2,6-Diaminoheptanedioate (R02735, EC 5.1.1.7). Catalysed by diaminopimelate epimerase: A4V03_10175.
(7) meso-2,6-Diaminoheptanedioate => L-Lysine. meso-2,6-Diaminoheptanedioate <=> L-Lysine + CO2 (R00451, EC 4.1.1.20). Catalysed by diaminopimelate decarboxylase: A4V03_11075.

## Histidine biosynthesis, PRPP => histidine (module M00026, complete in this genome)
(1) 5-Phospho-alpha-D-ribose 1-diphosphate => 1-(5-Phospho-D-ribosyl)-ATP. 1-(5-Phospho-D-ribosyl)-ATP + Diphosphate <=> ATP + 5-Phospho-alpha-D-ribose 1-diphosphate (R01071, EC 2.4.2.17). Catalysed by ATP phosphoribosyltransferase: A4V03_05900.
(2) 1-(5-Phospho-D-ribosyl)-ATP => Phosphoribosyl-AMP. 1-(5-Phospho-D-ribosyl)-ATP + H2O <=> Phosphoribosyl-AMP + Diphosphate (R04035, EC 3.6.1.31). Catalysed by phosphoribosyl-AMP cyclohydrolase / phosphoribosyl-ATP pyrophosphohydrolase: A4V03_11090.
(3) Phosphoribosyl-AMP => 5-(5-Phospho-D-ribosylaminoformimino)-1-(5-phosphoribosyl)-imidazole-4-carboxamide. Phosphoribosyl-AMP + H2O <=> 5-(5-Phospho-D-ribosylaminoformimino)-1-(5-phosphoribosyl)-imidazole-4-carboxamide (R04037, EC 3.5.4.19). Catalysed by phosphoribosyl-AMP cyclohydrolase / phosphoribosyl-ATP pyrophosphohydrolase: A4V03_11090.
(4) 5-(5-Phospho-D-ribosylaminoformimino)-1-(5-phosphoribosyl)-imidazole-4-carboxamide <=> N-(5'-Phospho-D-1'-ribulosylformimino)-5-amino-1-(5''-phospho-D-ribosyl)-4-imidazolecarboxamide (R04640, EC 5.3.1.16). Catalysed by phosphoribosylformimino-5-aminoimidazole carboxamide ribotide isomerase: A4V03_11100.
(5) N-(5'-Phospho-D-1'-ribulosylformimino)-5-amino-1-(5''-phospho-D-ribosyl)-4-imidazolecarboxamide => D-erythro-1-(Imidazol-4-yl)glycerol 3-phosphate. N-(5'-Phospho-D-1'-ribulosylformimino)-5-amino-1-(5''-phospho-D-ribosyl)-4-imidazolecarboxamide + L-Glutamine <=> D-erythro-1-(Imidazol-4-yl)glycerol 3-phosphate + 1-(5'-Phosphoribosyl)-5-amino-4-imidazolecarboxamide + L-Glutamate (R04558, EC 4.3.2.10). Catalysed by imidazole glycerol-phosphate synthase subunit HisF: A4V03_11095; imidazole glycerol-phosphate synthase subunit HisH: A4V03_11105.
(6) D-erythro-1-(Imidazol-4-yl)glycerol 3-phosphate => 3-(Imidazol-4-yl)-2-oxopropyl phosphate. D-erythro-1-(Imidazol-4-yl)glycerol 3-phosphate <=> 3-(Imidazol-4-yl)-2-oxopropyl phosphate + H2O (R03457, EC 4.2.1.19). Catalysed by imidazoleglycerol-phosphate dehydratase / histidinol-phosphatase: A4V03_05915.
(7) 3-(Imidazol-4-yl)-2-oxopropyl phosphate => L-Histidinol phosphate. L-Histidinol phosphate + 2-Oxoglutarate <=> 3-(Imidazol-4-yl)-2-oxopropyl phosphate + L-Glutamate (R03243, EC 2.6.1.9). Catalysed by histidinol-phosphate aminotransferase: A4V03_05910, A4V03_19245.
(8) L-Histidinol phosphate => L-Histidinol. L-Histidinol phosphate + H2O <=> L-Histidinol + Orthophosphate (R03013, EC 3.1.3.15). Catalysed by imidazoleglycerol-phosphate dehydratase / histidinol-phosphatase: A4V03_05915; histidinol-phosphatase (PHP family): A4V03_11430.
(9) L-Histidinol => L-Histidinal. L-Histidinol + NAD+ <=> L-Histidinal + NADH + H+ (R03012, EC 1.1.1.23). Catalysed by histidinol dehydrogenase: A4V03_05905.
(10) L-Histidinal => L-Histidine. L-Histidinal + H2O + NAD+ <=> L-Histidine + NADH + H+ (R01163, EC 1.1.1.23). Catalysed by histidinol dehydrogenase: A4V03_05905.

## Tryptophan biosynthesis, chorismate => tryptophan (module M00023, complete in this genome)
(1) Chorismate => Anthranilate. Chorismate + Ammonia <=> Anthranilate + Pyruvate + H2O (R00985, EC 4.1.3.27). Catalysed by anthranilate synthase component I: A4V03_10220; anthranilate synthase component II: A4V03_10225. Alternatively: Chorismate + L-Glutamine <=> Anthranilate + Pyruvate + L-Glutamate (R00986, EC 4.1.3.27). Catalysed by anthranilate synthase component I: A4V03_10220; anthranilate synthase component II: A4V03_10225.
(2) Anthranilate => N-(5-Phospho-D-ribosyl)anthranilate. N-(5-Phospho-D-ribosyl)anthranilate + Diphosphate <=> Anthranilate + 5-Phospho-alpha-D-ribose 1-diphosphate (R01073, EC 2.4.2.18). Catalysed by anthranilate phosphoribosyltransferase: A4V03_10230.
(3) N-(5-Phospho-D-ribosyl)anthranilate <=> 1-(2-Carboxyphenylamino)-1-deoxy-D-ribulose 5-phosphate (R03509, EC 5.3.1.24). Catalysed by phosphoribosylanthranilate isomerase: A4V03_10240.
(4) 1-(2-Carboxyphenylamino)-1-deoxy-D-ribulose 5-phosphate => Indoleglycerol phosphate. 1-(2-Carboxyphenylamino)-1-deoxy-D-ribulose 5-phosphate <=> Indoleglycerol phosphate + CO2 + H2O (R03508, EC 4.1.1.48). Catalysed by indole-3-glycerol phosphate synthase: A4V03_10235.
(5) Indoleglycerol phosphate => L-Tryptophan. L-Serine + Indoleglycerol phosphate <=> L-Tryptophan + D-Glyceraldehyde 3-phosphate + H2O (R02722, EC 4.2.1.20). Catalysed by tryptophan synthase alpha chain: A4V03_10245; tryptophan synthase beta chain: A4V03_10215; tryptophan synthase beta chain: A4V03_04755.

## Glycolysis, core module involving three-carbon compounds (module M00002, complete in this genome)
(1) Glycerone phosphate <=> D-Glyceraldehyde 3-phosphate. D-Glyceraldehyde 3-phosphate <=> Glycerone phosphate (R01015, EC 5.3.1.1). Catalysed by triosephosphate isomerase (TIM): A4V03_01605.
(2) D-Glyceraldehyde 3-phosphate <=> 3-Phospho-D-glyceroyl phosphate. D-Glyceraldehyde 3-phosphate + Orthophosphate + NAD+ <=> 3-Phospho-D-glyceroyl phosphate + NADH + H+ (R01061, EC 1.2.1.12). Catalysed by glyceraldehyde 3-phosphate dehydrogenase (phosphorylating): A4V03_02730.
(3) 3-Phospho-D-glyceroyl phosphate <=> 3-Phospho-D-glycerate. ATP + 3-Phospho-D-glycerate <=> ADP + 3-Phospho-D-glyceroyl phosphate (R01512, EC 2.7.2.3). Catalysed by phosphoglycerate kinase: A4V03_12355.
(4) 3-Phospho-D-glycerate <=> 2-Phospho-D-glycerate. 2-Phospho-D-glycerate <=> 3-Phospho-D-glycerate (R01518, EC 5.4.2.12). Catalysed by 2,3-bisphosphoglycerate-independent phosphoglycerate mutase: A4V03_19510; 2,3-bisphosphoglycerate-independent phosphoglycerate mutase: A4V03_14605.
(5) 2-Phospho-D-glycerate <=> Phosphoenolpyruvate. 2-Phospho-D-glycerate <=> Phosphoenolpyruvate + H2O (R00658, EC 4.2.1.11). Catalysed by enolase 1/2/3: A4V03_04315.
(6) Phosphoenolpyruvate => Pyruvate. ATP + Pyruvate <=> ADP + Phosphoenolpyruvate (R00200, EC 2.7.1.40). Catalysed by pyruvate kinase: A4V03_17395.

## Isoleucine biosynthesis, pyruvate => 2-oxobutanoate (module M00535, complete in this genome)
(1) Pyruvate => (R)-2-Methylmalate. Acetyl-CoA + Pyruvate + H2O <=> (R)-2-Methylmalate + CoA (R07399, EC 2.3.3.21). Catalysed by (R)-citramalate synthase: A4V03_12880.
(2) (R)-2-Methylmalate => 2-Methylmaleate. (R)-2-Methylmalate <=> 2-Methylmaleate + H2O (R03896, EC 4.2.1.35). Catalysed by 3-isopropylmalate/(R)-2-methylmalate dehydratase large subunit: A4V03_12890; 3-isopropylmalate/(R)-2-methylmalate dehydratase small subunit: A4V03_12885.
(3) 2-Methylmaleate => D-erythro-3-Methylmalate. 2-Methylmaleate + H2O <=> D-erythro-3-Methylmalate (R03898, EC 4.2.1.35). Catalysed by 3-isopropylmalate/(R)-2-methylmalate dehydratase large subunit: A4V03_12890; 3-isopropylmalate/(R)-2-methylmalate dehydratase small subunit: A4V03_12885.
(4) D-erythro-3-Methylmalate => 2-Oxobutanoate. 2-Oxobutanoate + CO2 + NADH + H+ <=> D-erythro-3-Methylmalate + NAD+ (R00994, EC 1.1.1.85). Catalysed by 3-isopropylmalate dehydrogenase: A4V03_12875.

## Serine biosynthesis, glycerate-3P => serine (module M00020, complete in this genome)
(1) 3-Phospho-D-glycerate <=> 3-Phosphonooxypyruvate. 3-Phospho-D-glycerate + NAD+ <=> 3-Phosphonooxypyruvate + NADH + H+ (R01513, EC 1.1.1.95). Catalysed by D-3-phosphoglycerate dehydrogenase / 2-oxoglutarate reductase: A4V03_07230.
(2) 3-Phosphonooxypyruvate <=> O-Phospho-L-serine. O-Phospho-L-serine + 2-Oxoglutarate <=> 3-Phosphonooxypyruvate + L-Glutamate (R04173, EC 2.6.1.52). Catalysed by phosphoserine aminotransferase: A4V03_07225.
(3) O-Phospho-L-serine => L-Serine. O-Phospho-L-serine + H2O <=> L-Serine + Orthophosphate (R00582, EC 3.1.3.3). Catalysed by phosphoserine phosphatase: A4V03_08650.

## Citrate cycle, first carbon oxidation, oxaloacetate => 2-oxoglutarate (module M00010, complete in this genome)
(1) Oxaloacetate + Acetyl-CoA => Citrate. Citrate + CoA <=> Acetyl-CoA + H2O + Oxaloacetate (R00351, EC 2.3.3.5). Catalysed by 2-methylcitrate synthase: A4V03_13480.
(2) Citrate => Isocitrate. Citrate <=> cis-Aconitate + H2O (R01325, EC 4.2.1.3). Catalysed by aconitate hydratase A / 2-methylisocitrate dehydratase: A4V03_13490. Then: Isocitrate <=> cis-Aconitate + H2O (R01900, EC 4.2.1.3). Catalysed by aconitate hydratase A / 2-methylisocitrate dehydratase: A4V03_13490. Alternatively: Citrate <=> Isocitrate (R01324, EC 4.2.1.3). Catalysed by aconitate hydratase A / 2-methylisocitrate dehydratase: A4V03_13490.
(3) Isocitrate => 2-Oxoglutarate. Isocitrate + NADP+ <=> Oxalosuccinate + NADPH + H+ (R01899, EC 1.1.1.42). Catalysed by isocitrate dehydrogenase: A4V03_13485. Then: Oxalosuccinate <=> 2-Oxoglutarate + CO2 (R00268, EC 1.1.1.42). Catalysed by isocitrate dehydrogenase: A4V03_13485. Alternatively: Isocitrate + NADP+ <=> 2-Oxoglutarate + CO2 + NADPH + H+ (R00267, EC 1.1.1.42). Catalysed by isocitrate dehydrogenase: A4V03_13485.

## Proline biosynthesis, glutamate => proline (module M00015, complete in this genome)
(1) L-Glutamate => L-Glutamyl 5-phosphate. ATP + L-Glutamate <=> ADP + L-Glutamyl 5-phosphate (R00239, EC 2.7.2.11). Catalysed by glutamate 5-kinase: A4V03_00710.
(2) L-Glutamyl 5-phosphate => L-Glutamate 5-semialdehyde. L-Glutamate 5-semialdehyde + Orthophosphate + NADP+ <=> L-Glutamyl 5-phosphate + NADPH + H+ (R03313, EC 1.2.1.41). Catalysed by glutamate-5-semialdehyde dehydrogenase: A4V03_00705.
(3) L-Glutamate 5-semialdehyde => (S)-1-Pyrroline-5-carboxylate. L-Glutamate 5-semialdehyde <=> (S)-1-Pyrroline-5-carboxylate + H2O (R03314). Non-enzymatic.
(4) (S)-1-Pyrroline-5-carboxylate => L-Proline. L-Proline + NADP+ <=> (S)-1-Pyrroline-5-carboxylate + NADPH + H+ (R01251, EC 1.5.1.2). Catalysed by pyrroline-5-carboxylate reductase: A4V03_00815.

## Cysteine biosynthesis, serine => cysteine (module M00021, complete in this genome)
(1) L-Serine => O-Acetyl-L-serine. L-Serine + Acetyl-CoA <=> O-Acetyl-L-serine + CoA (R00586, EC 2.3.1.30). Catalysed by serine O-acetyltransferase: A4V03_18610.
(2) O-Acetyl-L-serine + Hydrogen sulfide => L-Cysteine. O-Acetyl-L-serine + Hydrogen sulfide <=> L-Cysteine + Acetate (R00897, EC 2.5.1.47). Catalysed by cysteine synthase: A4V03_12860, A4V03_17920.

## Methionine biosynthesis, aspartate => homoserine => methionine (module M00017, partly present)
(1) L-Aspartate => 4-Phospho-L-aspartate. Reaction R00480 (A4V03_11080, A4V03_14610), as in step 1 of module M00527.
(2) 4-Phospho-L-aspartate => L-Aspartate 4-semialdehyde. Reaction R02291 (A4V03_00360), as in step 2 of module M00527.
(3) L-Aspartate 4-semialdehyde => L-Homoserine. L-Homoserine + NAD+ <=> L-Aspartate 4-semialdehyde + NADH + H+ (R01773, EC 1.1.1.3). Catalysed by bifunctional aspartokinase / homoserine dehydrogenase 1: A4V03_14610. Alternatively: L-Homoserine + NADP+ <=> L-Aspartate 4-semialdehyde + NADPH + H+ (R01775, EC 1.1.1.3). Catalysed by bifunctional aspartokinase / homoserine dehydrogenase 1: A4V03_14610.
(4) L-Homoserine => O-Succinyl-L-homoserine. Succinyl-CoA + L-Homoserine <=> CoA + O-Succinyl-L-homoserine (R01777, EC 2.3.1.46). Catalysed by homoserine O-succinyltransferase/O-acetyltransferase: A4V03_14660.
(5) O-Succinyl-L-homoserine => L-Cystathionine. Reaction R03260.
(6) From the product of step 3: L-Homoserine => O-Phospho-L-homoserine. Reaction R01771.
(7) O-Phospho-L-homoserine => L-Cystathionine. Reaction R13363.
(8) L-Cystathionine => L-Homocysteine. L-Cystathionine + H2O <=> L-Homocysteine + Ammonia + Pyruvate (R01286, EC 4.4.1.13). Catalysed by cysteine-S-conjugate beta-lyase: A4V03_02230.
(9) L-Homocysteine => L-Methionine. 5-Methyltetrahydrofolate + L-Homocysteine <=> Tetrahydrofolate + L-Methionine (R00946, EC 2.1.1.13). Catalysed by 5-methyltetrahydrofolate--homocysteine methyltransferase: A4V03_05800.

## Arginine biosynthesis, glutamate => acetylcitrulline => arginine (module M00845, partly present)
(1) L-Glutamate => N-Acetyl-L-glutamate. Reaction R00259.
(2) N-Acetyl-L-glutamate => N-Acetyl-L-glutamate 5-phosphate. ATP + N-Acetyl-L-glutamate <=> ADP + N-Acetyl-L-glutamate 5-phosphate (R02649, EC 2.7.2.8). Catalysed by acetylglutamate kinase: A4V03_19370.
(3) N-Acetyl-L-glutamate 5-phosphate => N-Acetyl-L-glutamate 5-semialdehyde. N-Acetyl-L-glutamate 5-semialdehyde + Orthophosphate + NADP+ <=> N-Acetyl-L-glutamate 5-phosphate + NADPH + H+ (R03443, EC 1.2.1.38). Catalysed by N-acetyl-gamma-glutamyl-phosphate reductase: A4V03_00825.
(4) N-Acetyl-L-glutamate 5-semialdehyde => N-Acetylornithine. N-Acetylornithine + 2-Oxoglutarate <=> N-Acetyl-L-glutamate 5-semialdehyde + L-Glutamate (R02283, EC 2.6.1.11). Catalysed by acetylornithine/N-succinyldiaminopimelate aminotransferase: A4V03_00820.
(5) N-Acetylornithine + Carbamoyl phosphate => N-Acetyl-L-citrulline. Reaction R07245.
(6) N-Acetyl-L-citrulline => L-Citrulline. N-Acetyl-L-citrulline + H2O <=> Acetate + L-Citrulline (R09107, EC 3.5.1.16). Catalysed by acetylornithine deacetylase: A4V03_20005.
(7) L-Citrulline + L-Aspartate => N-(L-Arginino)succinate. ATP + L-Citrulline + L-Aspartate <=> AMP + Diphosphate + N-(L-Arginino)succinate (R01954, EC 6.3.4.5). Catalysed by argininosuccinate synthase: A4V03_00830.
(8) N-(L-Arginino)succinate => L-Arginine + Fumarate. N-(L-Arginino)succinate <=> Fumarate + L-Arginine (R01086, EC 4.3.2.1). Catalysed by argininosuccinate lyase: A4V03_00775.

## Shikimate pathway, phosphoenolpyruvate + erythrose-4P => chorismate (module M00022, partly present)
(1) Phosphoenolpyruvate + D-Erythrose 4-phosphate => 2-Dehydro-3-deoxy-D-arabino-heptonate 7-phosphate. Reaction R01826.
(2) 2-Dehydro-3-deoxy-D-arabino-heptonate 7-phosphate => 3-Dehydroquinate. 2-Dehydro-3-deoxy-D-arabino-heptonate 7-phosphate <=> 3-Dehydroquinate + Orthophosphate (R03083, EC 4.2.3.4). Catalysed by 3-dehydroquinate synthase: A4V03_01795.
(3) 3-Dehydroquinate => 3-Dehydroshikimate. 3-Dehydroquinate <=> 3-Dehydroshikimate + H2O (R03084, EC 4.2.1.10). Catalysed by 3-dehydroquinate dehydratase II: A4V03_17400.
(4) 3-Dehydroshikimate => Shikimate. Reaction R02413.
(5) Shikimate => Shikimate 3-phosphate. ATP + Shikimate <=> ADP + Shikimate 3-phosphate (R02412, EC 2.7.1.71). Catalysed by shikimate kinase: A4V03_19345.
(6) Shikimate 3-phosphate => 5-O-(1-Carboxyvinyl)-3-phosphoshikimate. Phosphoenolpyruvate + Shikimate 3-phosphate <=> Orthophosphate + 5-O-(1-Carboxyvinyl)-3-phosphoshikimate (R03460, EC 2.5.1.19). Catalysed by 3-phosphoshikimate 1-carboxyvinyltransferase: A4V03_14000.
(7) 5-O-(1-Carboxyvinyl)-3-phosphoshikimate => Chorismate. 5-O-(1-Carboxyvinyl)-3-phosphoshikimate <=> Chorismate + Orthophosphate (R01714, EC 4.2.3.5). Catalysed by chorismate synthase: A4V03_13540.

## Pentose phosphate pathway, non-oxidative phase, fructose-6P => ribose-5P (module M00007, partly present)
(1) D-Fructose 6-phosphate + D-Glyceraldehyde 3-phosphate <=> D-Erythrose 4-phosphate + D-Xylulose 5-phosphate (R01067, EC 2.2.1.1). Catalysed by transketolase: A4V03_06505.
(2) D-Erythrose 4-phosphate + D-Fructose 6-phosphate <=> Sedoheptulose 7-phosphate + D-Glyceraldehyde 3-phosphate. Reaction R08575.
(3) Sedoheptulose 7-phosphate + D-Glyceraldehyde 3-phosphate <=> D-Ribose 5-phosphate + D-Xylulose 5-phosphate (R01641, EC 2.2.1.1). Catalysed by transketolase: A4V03_06505.
(4) D-Xylulose 5-phosphate <=> D-Ribulose 5-phosphate. D-Ribulose 5-phosphate <=> D-Xylulose 5-phosphate (R01529, EC 5.1.3.1). Catalysed by ribulose-phosphate 3-epimerase: A4V03_01680.
(5) D-Ribulose 5-phosphate <=> D-Ribose 5-phosphate. D-Ribose 5-phosphate <=> D-Ribulose 5-phosphate (R01056, EC 5.3.1.6). Catalysed by ribose 5-phosphate isomerase B: A4V03_06500.

## Phenylalanine biosynthesis, chorismate => phenylpyruvate => phenylalanine (module M00024, partly present)
(1) Chorismate <=> Prephenate (R01715, EC 5.4.99.5). Catalysed by chorismate mutase: A4V03_01630.
(2) Prephenate => Phenylpyruvate. Prephenate <=> Phenylpyruvate + H2O + CO2 (R01373, EC 4.2.1.51). Catalysed by prephenate dehydratase: A4V03_01640.
(3) Phenylpyruvate => L-Phenylalanine. L-Phenylalanine + 2-Oxoglutarate <=> Phenylpyruvate + L-Glutamate (R00694, EC 2.6.1.1, 2.6.1.9). Catalysed by aspartate aminotransferase: A4V03_11410, A4V03_14670; histidinol-phosphate aminotransferase: A4V03_05910, A4V03_19245.

## Formaldehyde assimilation, ribulose monophosphate pathway (module M00345, partly present)
(1) D-Ribulose 5-phosphate + Formaldehyde <=> D-arabino-Hex-3-ulose 6-phosphate. Reaction R05338.
(2) D-arabino-Hex-3-ulose 6-phosphate <=> D-Fructose 6-phosphate. Reaction R05339.
(3) D-Fructose 6-phosphate <=> D-Fructose 1,6-bisphosphate. ATP + D-Fructose 6-phosphate <=> ADP + D-Fructose 1,6-bisphosphate (R00756, EC 2.7.1.11). Catalysed by 6-phosphofructokinase 1: A4V03_13445; ATP-dependent phosphofructokinase / diphosphate-dependent phosphofructokinase: A4V03_19170.
(4) D-Fructose 1,6-bisphosphate <=> D-Glyceraldehyde 3-phosphate. D-Fructose 1,6-bisphosphate <=> Glycerone phosphate + D-Glyceraldehyde 3-phosphate (R01068, EC 4.1.2.13). Catalysed by fructose-bisphosphate aldolase, class II: A4V03_12445.

## Further reactions
- N-Succinyl-2-L-amino-6-oxoheptanedioate => N-Succinyl-LL-2,6-diaminoheptanedioate. N-Succinyl-LL-2,6-diaminoheptanedioate + 2-Oxoglutarate <=> N-Succinyl-2-L-amino-6-oxoheptanedioate + L-Glutamate (R04475, EC 2.6.1.17). Catalysed by acetylornithine/N-succinyldiaminopimelate aminotransferase: A4V03_00820.
- L-2-Amino-6-oxoheptanedioate => meso-2,6-Diaminoheptanedioate. meso-2,6-Diaminoheptanedioate + NADP+ + H2O <=> L-2-Amino-6-oxoheptanedioate + Ammonia + NADPH + H+ (R02755, EC 1.4.1.16). Catalysed by diaminopimelate dehydrogenase: A4V03_13265.
- L-Methionine => S-Adenosyl-L-methionine. Orthophosphate + Diphosphate + S-Adenosyl-L-methionine <=> ATP + L-Methionine + H2O (R00177, EC 2.5.1.6). Catalysed by S-adenosylmethionine synthetase: A4V03_18450.
- S-Adenosyl-L-homocysteine => S-Ribosyl-L-homocysteine. S-Adenosyl-L-homocysteine + H2O <=> S-Ribosyl-L-homocysteine + Adenine (R00194, EC 3.2.2.9). Catalysed by adenosylhomocysteine nucleosidase: A4V03_03390.
- N-Acetylornithine => L-Ornithine. N-Acetylornithine + H2O <=> Acetate + L-Ornithine (R00669, EC 3.5.1.16). Catalysed by acetylornithine deacetylase: A4V03_20005.
- O-Phospho-L-homoserine => L-Threonine. O-Phospho-L-homoserine + H2O <=> L-Threonine + Orthophosphate (R01466, EC 4.2.3.1). Catalysed by threonine synthase: A4V03_14600.
- 3-(4-Hydroxyphenyl)pyruvate => L-Tyrosine. L-Tyrosine + 2-Oxoglutarate <=> 3-(4-Hydroxyphenyl)pyruvate + L-Glutamate (R00734, EC 2.6.1.1, 2.6.1.9). Catalysed by aspartate aminotransferase: A4V03_11410, A4V03_14670; histidinol-phosphate aminotransferase: A4V03_05910, A4V03_19245.
- L-Arogenate => L-Phenylalanine. L-Arogenate <=> L-Phenylalanine + H2O + CO2 (R00691, EC 4.2.1.51). Catalysed by prephenate dehydratase: A4V03_01640.
- D-Ribose 5-phosphate => 5-Phospho-alpha-D-ribose 1-diphosphate. ATP + D-Ribose 5-phosphate <=> AMP + 5-Phospho-alpha-D-ribose 1-diphosphate (R01049, EC 2.7.6.1). Catalysed by ribose-phosphate pyrophosphokinase: A4V03_08950.
- Pyruvate => Oxaloacetate. ATP + Pyruvate + HCO3- <=> ADP + Orthophosphate + Oxaloacetate (R00344, EC 6.4.1.1). Catalysed by pyruvate carboxylase subunit B: A4V03_12475, A4V03_17835.
- 3-Methyl-2-oxobutanoic acid => alpha-Isopropylmalate. alpha-Isopropylmalate + CoA <=> Acetyl-CoA + 3-Methyl-2-oxobutanoic acid + H2O (R01213, EC 2.3.3.13). Catalysed by 2-isopropylmalate synthase: A4V03_12895.
- alpha-Isopropylmalate => (2R,3S)-3-Isopropylmalate. (2R,3S)-3-Isopropylmalate <=> alpha-Isopropylmalate (R10170, EC 4.2.1.33). Catalysed by 3-isopropylmalate/(R)-2-methylmalate dehydratase large subunit: A4V03_12890; 3-isopropylmalate/(R)-2-methylmalate dehydratase small subunit: A4V03_12885.
- (2R,3S)-3-Isopropylmalate => 4-Methyl-2-oxopentanoate. (2R,3S)-3-Isopropylmalate + NAD+ <=> 4-Methyl-2-oxopentanoate + CO2 + NADH + H+ (R10052, EC 1.1.1.85). Catalysed by 3-isopropylmalate dehydrogenase: A4V03_12875.
- L-Aspartate <=> Oxaloacetate. L-Aspartate + 2-Oxoglutarate <=> Oxaloacetate + L-Glutamate (R00355, EC 2.6.1.1). Catalysed by aspartate aminotransferase: A4V03_11410, A4V03_14670.
- L-Aspartate => L-Asparagine. ATP + L-Aspartate + Ammonia <=> AMP + Diphosphate + L-Asparagine (R00483, EC 6.3.1.1). Catalysed by aspartate--ammonia ligase: A4V03_13780.
- L-Aspartate => L-Asparagine. ATP + L-Aspartate + L-Glutamine + H2O <=> AMP + Diphosphate + L-Asparagine + L-Glutamate (R00578, EC 6.3.5.4). Catalysed by asparagine synthase (glutamine-hydrolysing): asnB (A4V03_10165).
- L-Glutamate => L-Glutamine. ATP + L-Glutamate + Ammonia <=> ADP + Orthophosphate + L-Glutamine (R00253, EC 6.3.1.2). Catalysed by glutamine synthetase: A4V03_03050, A4V03_10200.
- L-Glutamine => L-Glutamate. 2 L-Glutamate + NADP+ <=> L-Glutamine + 2-Oxoglutarate + NADPH + H+ (R00114, EC 1.4.1.13). Catalysed by glutamate synthase (NADPH) large chain: A4V03_10155; glutamate synthase (NADPH) small chain: A4V03_02875, A4V03_10160.
- Glycine <=> L-Serine. 5,10-Methylenetetrahydrofolate + Glycine + H2O <=> Tetrahydrofolate + L-Serine (R00945, EC 2.1.2.1). Catalysed by glycine hydroxymethyltransferase: glyA (A4V03_09135).
- L-Serine => Pyruvate. L-Serine <=> Pyruvate + Ammonia (R00220, EC 4.3.1.17). Catalysed by L-serine dehydratase: A4V03_05385.
- (S)-1-Pyrroline-5-carboxylate => L-Proline. L-Proline + NAD+ <=> (S)-1-Pyrroline-5-carboxylate + NADH + H+ (R01248, EC 1.5.1.2). Catalysed by pyrroline-5-carboxylate reductase: A4V03_00815.
- O-Phospho-L-serine => L-Cysteine. O-Phospho-L-serine + Hydrogen sulfide <=> L-Cysteine + Orthophosphate (R07274, EC 2.5.1.47). Catalysed by cysteine synthase: A4V03_12860, A4V03_17920.
- L-Histidinol => L-Histidine. L-Histidinol + 2 NAD+ + H2O <=> L-Histidine + 2 NADH + 2 H+ (R01158, EC 1.1.1.23). Catalysed by histidinol dehydrogenase: A4V03_05905.
- L-Leucine <=> 4-Methyl-2-oxopentanoate. L-Leucine + 2-Oxoglutarate <=> 4-Methyl-2-oxopentanoate + L-Glutamate (R01090, EC 2.6.1.42). Catalysed by branched-chain amino acid aminotransferase: A4V03_01450.

## Modules complete in this genome
- Lysine biosynthesis, DAP dehydrogenase pathway, aspartate => lysine (M00526)
- Lysine biosynthesis, DAP aminotransferase pathway, aspartate => lysine (M00527)
- Valine/isoleucine biosynthesis, pyruvate => valine / 2-oxobutanoate => isoleucine (M00019)
- Serine biosynthesis, glycerate-3P => serine (M00020)
- Cysteine biosynthesis, serine => cysteine (M00021)
- Tryptophan biosynthesis, chorismate => tryptophan (M00023)
- Histidine biosynthesis, PRPP => histidine (M00026)
- Citrate cycle, first carbon oxidation, oxaloacetate => 2-oxoglutarate (M00010)
- Glycolysis, core module involving three-carbon compounds (M00002)
- PRPP biosynthesis, ribose-5P => PRPP (M00005)
- Proline biosynthesis, glutamate => proline (M00015)
- Isoleucine biosynthesis, pyruvate => 2-oxobutanoate (M00535)
- Leucine biosynthesis, 2-oxoisovalerate => 2-oxoisocaproate (M00432)
